Galactose metabolism in Alloiococcus otitis ATCC 51267
Subsystem of 883081.3 (emmamglass/ProbioticsAndWomensHealth), a genome-scale metabolic model of Alloiococcus otitis ATCC 51267. It holds 12 reactions and 15 genes.
The model file names no subsystems; reactions are grouped by the subsystem or pathway that their identifiers have in BiGG, VMH, KEGG or MetaCyc, so a group may be only a fragment of its pathway.
Gene identifiers with a prefix, such as marr:BKP56_11650, appear to be sequence matches in KEGG and can belong to other species.

- UDP-glucose <-> UDP-galactose in the cytosol. 4-epimerase (EC 5.1.3.2), encoded by marr:BKP56_11650.
- D-Galactose 1-phosphate + UDP-glucose <-> UDP-galactose + Glucose-1-phosphate in the cytosol. UDPglucose:alpha-D-galactose-1-phosphate uridylyltransferase (EC 2.7.7.12), encoded by dpm:FNV33_08030.
- H2O + Sucrose <-> D-Fructose + ALPHA-D-GLUCOSE in the cytosol. Sucrose Alpha-Glucohydrolase (EC 3.2.1.10, 3.2.1.20, 3.2.1.26), encoded by arb:A9P82_00655 or rgn:RGna_14990 or dpm:FNV33_05750 or thl:TEH_11970.
- Stachyose + H2O <-> Manninotriose + D-Fructose in the cytosol. Stachyose Fructohydrolase (EC 3.2.1.26), encoded by dpm:FNV33_05750.
- Melitose + H2O <-> Melibiose + D-Fructose in the cytosol. Raffinose Fructohydrolase (EC 3.2.1.26), encoded by dpm:FNV33_05750.
- 6-Phospho-D-galactose <-> D-Tagatose 6-phosphate in the cytosol. D-Galactose 6-phosphate ketol-isomerase (EC 5.3.1.26), encoded by dpm:FNV33_06590 or dpm:FNV33_06585.
- D-Tagatose 6-phosphate + ATP <-> ADP + H+ + D-Tagatose 1,6-biphosphate in the cytosol. ATP:D-tagatose-6-phosphate 1-phosphotransferase (EC 2.7.1.11, 2.7.1.144, 2.7.1.56), encoded by dpm:FNV33_06600 or dpm:FNV33_06270.
- D-Tagatose 1,6-biphosphate <-> Glycerone-phosphate + Glyceraldehyde3-phosphate in the cytosol. D-Tagatose 1,6-Bisphosphate D-Glyceraldehyde-3-Phosphate-Lyase (Glycerone-Phosphate-Forming) (EC 4.1.2.40), encoded by dpm:FNV33_06560 or sus:Acid_1436.
- CTP + D-Tagatose 6-phosphate <-> H+ + CDP + D-Tagatose 1,6-biphosphate in the cytosol. CTP:D-Tagatose 6-phosphate 1-phosphotransferase (EC 2.7.1.11), encoded by dpm:FNV33_06270.
- ITP + D-Tagatose 6-phosphate <-> H+ + IDP + D-Tagatose 1,6-biphosphate in the cytosol. ITP:D-Tagatose 6-phosphate 1-phosphotransferase (EC 2.7.1.11), encoded by dpm:FNV33_06270.
- UTP + D-Tagatose 6-phosphate <-> UDP + H+ + D-Tagatose 1,6-biphosphate in the cytosol. UTP:D-Tagatose 6-phosphate 1-phosphotransferase (EC 2.7.1.11), encoded by dpm:FNV33_06270.
- Dulcose + Protein N-pros-phosphohistidine <-> Galactitol 1-phosphate + Protein histidine in the cytosol. Protein-N(pai)-phosphohistidine:sugar N(pai)-phosphotransferase (EC 2.7.1.69), encoded by lmo:lmo2097 or ciu:G4D55_01715 or ljo:LJ_0125.